A KEGG organism pathway
Organism: Acidithiobacillus sp. M4-SHS-6 (Prokaryotes > Bacteria > other Pseudomonadota > Acidithiobacillus)
Derived from the reference map by orthology, which does not show that the pathway is active here.
Only part of this genome's gene assignments is listed here.

Reaction sequence 1 (genes listed for only part of it)
1. 5-Phospho-alpha-D-ribose 1-diphosphate <=> 1-(5-Phospho-D-ribosyl)-ATP. 1-(5-Phospho-D-ribosyl)-ATP + Diphosphate <=> ATP + 5-Phospho-alpha-D-ribose 1-diphosphate (R01071, EC 2.4.2.17). Catalysed by ATP phosphoribosyltransferase: hisG (ACJU26_15145).
2. 1-(5-Phospho-D-ribosyl)-ATP => Phosphoribosyl-AMP. Reaction R04035.
3. Phosphoribosyl-AMP => 5-(5-Phospho-D-ribosylaminoformimino)-1-(5-phosphoribosyl)-imidazole-4-carboxamide. Reaction R04037.
4. 5-(5-Phospho-D-ribosylaminoformimino)-1-(5-phosphoribosyl)-imidazole-4-carboxamide => N-(5'-Phospho-D-1'-ribulosylformimino)-5-amino-1-(5''-phospho-D-ribosyl)-4-imidazolecarboxamide. Reaction R04640.
5. N-(5'-Phospho-D-1'-ribulosylformimino)-5-amino-1-(5''-phospho-D-ribosyl)-4-imidazolecarboxamide => D-erythro-1-(Imidazol-4-yl)glycerol 3-phosphate. N-(5'-Phospho-D-1'-ribulosylformimino)-5-amino-1-(5''-phospho-D-ribosyl)-4-imidazolecarboxamide + L-Glutamine <=> D-erythro-1-(Imidazol-4-yl)glycerol 3-phosphate + 1-(5'-Phosphoribosyl)-5-amino-4-imidazolecarboxamide + L-Glutamate (R04558, EC 4.3.2.10). Catalysed by imidazole glycerol-phosphate synthase subunit HisH: hisH (ACJU26_15165).
6. D-erythro-1-(Imidazol-4-yl)glycerol 3-phosphate => 3-(Imidazol-4-yl)-2-oxopropyl phosphate. Reaction R03457.
7. 3-(Imidazol-4-yl)-2-oxopropyl phosphate <=> L-Histidinol phosphate. L-Histidinol phosphate + 2-Oxoglutarate <=> 3-(Imidazol-4-yl)-2-oxopropyl phosphate + L-Glutamate (R03243, EC 2.6.1.9). Catalysed by histidinol-phosphate aminotransferase: hisC (ACJU26_10830), hisC (ACJU26_12065), hisC (ACJU26_15155).
8. L-Histidinol phosphate => L-Histidinol. Reaction R03013.
9. L-Histidinol => L-Histidinal. L-Histidinol + NAD+ <=> L-Histidinal + NADH + H+ (R03012, EC 1.1.1.23). Catalysed by histidinol dehydrogenase: hisD (ACJU26_15150).
10. L-Histidinal => L-Histidine. L-Histidinal + H2O + NAD+ <=> L-Histidine + NADH + H+ (R01163, EC 1.1.1.23). Catalysed by histidinol dehydrogenase: hisD.

Further reactions
  L-Glutamate + L-Cysteine => gamma-L-Glutamyl-L-cysteine. ATP + L-Glutamate + L-Cysteine <=> ADP + Orthophosphate + gamma-L-Glutamyl-L-cysteine (R00894, EC 6.3.2.2). Catalysed by glutamate---cysteine ligase: gshA (ACJU26_00610).

The pathway described above: Histidine metabolism - Acidithiobacillus sp. M4-SHS-6
KEGG pathway acms00340
Class: Metabolism > Amino acid metabolism

Modules complete in this genome
  Histidine biosynthesis, PRPP => histidine (M00026)
